Exchange and demand reactions in Klebsiella pneumoniae UHKPC 52
Subsystem of AGORA2 Klebsiella pneumoniae UHKPC 52, a genome-scale metabolic model of Klebsiella pneumoniae UHKPC 52, version 2.01. It holds 2 reactions.

Boundary reactions, cytoplasm, leaves the system: N-Methyl-2-oxoglutaramate.

Boundary reactions, extracellular, both ways: mucolactone.